glycine biosynthesis II in Flavonifractor sp. An9
Subsystem of 1965664.0 (lanl/friendlyNets), a genome-scale metabolic model of Flavonifractor sp. An9. It holds 3 reactions.
The model file names no subsystems; reactions are grouped by the subsystem or pathway that their identifiers have in BiGG, VMH, KEGG or MetaCyc, so a group may be only a fragment of its pathway.

1. RXN-8629, EC 1.8.1.4
   DIHYDROLIPOYL-GCVH + NAD => PROTEIN-LIPOYLLYSINE + NADH + H+  (cytosol)

2. glycine:H-protein-lipoyllysine oxidoreductase (decarboxylating, acceptor-amino-methylating), EC 1.4.4.2
   Glycine + H+ + PROTEIN-LIPOYLLYSINE => CO2 + AMINOMETHYLDIHYDROLIPOYL-GCVH  (cytosol)

3. [protein]-8-S-aminomethyldihydrolipoyllysine:tetrahydrofolate aminomethyltransferase (ammonia-forming), EC 2.1.2.10
   AMINOMETHYLDIHYDROLIPOYL-GCVH + Tetrahydrofolate => NH3 + 5-10-Methylenetetrahydrofolate + DIHYDROLIPOYL-GCVH  (cytosol)